Cardiolipin Biosynthesis CL(20:5(5Z,8Z,11Z,14Z,17Z)/20:3(11Z,14Z,17Z)/16:1(9Z)/20:4(5Z,8Z,11Z,14Z)) (SMP0333702)

Organism: Mus musculus
Category: Metabolite Pathway / Metabolic

Description:
Cardiolipin (CL) is an important component of the inner mitochondrial membrane where it constitutes about 20% of the total lipid composition. It is essential for the optimal function of numerous enzymes that are involved in mitochondrial energy metabolism (Wikipedia). Cardiolipin biosynthesis occurs mainly in the mitochondria, but there also exists an alternative synthesis route for CDP-diacylglycerol that takes place in the endoplasmic reticulum. This second route may supplement this pathway. All membrane-localized enzymes are coloured dark green in the image. First, dihydroxyacetone phosphate (or glycerone phosphate) from glycolysis is used by the cytosolic enzyme glycerol-3-phosphate dehydrogenase [NAD(+)] to synthesize sn-glycerol 3-phosphate. Second, the mitochondrial outer membrane enzyme glycerol-3-phosphate acyltransferase esterifies an acyl-group to the sn-1 position of sn-glycerol 3-phosphate to form 1-acyl-sn-glycerol 3-phosphate (lysophosphatidic acid or LPA). Third, the enzyme 1-acyl-sn-glycerol-3-phosphate acyltransferase converts LPA into phosphatidic acid (PA or 1,2-diacyl-sn-glycerol 3-phosphate) by esterifying an acyl-group to the sn-2 position of the glycerol backbone. PA is then transferred to the inner mitochondrial membrane to continue cardiolipin synthesis. Fourth, magnesium-dependent phosphatidate cytidylyltransferase catalyzes the conversion of PA into CDP-diacylglycerol. Fifth, CDP-diacylglycerol--glycerol-3-phosphate 3-phosphatidyltransferase synthesizes phosphatidylglycerophosphate (PGP). Sixth, phosphatidylglycerophosphatase and protein-tyrosine phosphatase dephosphorylates PGP to form phosphatidylglycerol (PG). Last, cardiolipin synthase catalyzes the synthesis of cardiolipin by transferring a phosphatidyl group from a second CDP-diacylglycerol to PG. It requires a divalent metal cation cofactor.

References:
PMID 3027100, PMID 3755721, PMID 3015943, PMID 1721057, PMID 16682971, PMID 16141072